# Vancomycin resistance - Lawsonia intracellularis PHE/MN1-00
KEGG pathway lip01502
Organism: Lawsonia intracellularis PHE/MN1-00 (Prokaryotes > Bacteria > Thermodesulfobacteriota > Lawsonia)
The steps and any description are KEGG's general ones. This genome's genes are matched to them by orthology.
Class: Human Diseases > Drug resistance: antimicrobial

Vancomycin (VCM) is a glycopeptide antibiotic agent that inhibits the synthesis of peptidolgycan in the production of bacterial cell walls. It is active in most Gram-positive bacteria and acts by binding to the D-Ala-D-Ala C-terminus of pentapeptide, thus blocking the addition of subunits to the peptidoglycan backbone. The resistance to VCM was first described among enterococci in the late 1980s in Europe. Subsequently, vancomycin-resistant enteococci (VRE) have been observed in many countries. The genes encoding resistance are carried on plasmids that can tranfer themselves from cell to cell and on tranponsons that can jump from plamids to the chromosome. Up to now, at least six resistance operon types are characterized, namely VanA, VanB, VanC, VanD, VanE and VanG. The VanA and VanB operons are detected on plasmids or in the chromosome, whereas the rest are found in the chromosome. In addition, Streptomyces, which is non-pathogenic, non-glycopeptide-producing actinomycete, also shows high-level resistance to VCM. In Streptomyces, novel genes (vanK and vanJ) are characterized with no counterparts found in the resistance clusters of pathogenic bacteria. The expression of vancomycin resistance pathway is induced by the VanS-VanR two component system, and D-Ala-D-Lac or D-Ala-D-Ser dipsipeptides are formed in place of D-Ala-D-Ala dipeptide. Thus, VCM cannot bind to pentadepsipeptide[D-Lac] or pentadepsipeptide[D-Ser]. The D-Ala-D-Lac variation shows high levels of resistance to VCM, especially in VanA type, wheras the D-Ala-D-Ser variation shows low levels of resistance. The modified pepidoglycan can interact with cross-linking enzymes (PBPs), thus cell wall is successfully formed.

Genes
* LI0292: Svh [K08641; EC 3.4.13.22]
* ddlA (LI0682): D-alanine-D-alanine ligase and related ATP-grasp enzymes [K01921; EC 6.3.2.4]
* alr (LI0034): alanine racemase, catabolic [K01775; EC 5.1.1.1]
* murF (LI1100): UDP-N-acetylmuramyl pentapeptide synthase [K01929; EC 6.3.2.10]
* mraY (LI1101): UDP-N-acetylmuramyl pentapeptide phosphotransferase/UDP-N-acetylglucosamine-1-phosphate transferase [K01000; EC 2.7.8.13]
* murG (LI1104): UDP-N-acetylglucosamine:LPS N-acetylglucosamine transferase [K02563; EC 2.4.1.227]
